Pyrimidine metabolism in Zobellia galactanivorans
Subsystem of Zobellia_galactanivorans_SEED_model (sandialabs/RetSynth), a genome-scale metabolic model of Zobellia galactanivorans. It holds 45 reactions and 44 genes.
The model file names no subsystems; reactions are grouped by the subsystem or pathway that their identifiers have in BiGG, VMH, KEGG or MetaCyc, so a group may be only a fragment of its pathway.

1. 2',3'-Cyclic CMP 3'-nucleotidohydrolase (rxn02762_c0), EC 3.1.4.16
   2',3'-Cyclic CMP + H2O => 3'-CMP  (cytosol_0)
   Genes: kb|g.27051.CDS.3068

2. ATP:nucleoside-diphosphate phosphatransferase (rxn00117_c0), EC 2.7.4.6
   ATP + UDP <=> UTP + ADP  (cytosol_0)
   Genes: kb|g.27051.CDS.3278

3. UTP:ammonia ligase(ADP-forming) (rxn00410_c0), EC 6.3.4.2
   ATP + NH3 + UTP <=> 2 H+ + Phosphate + ADP + CTP  (cytosol_0)
   Genes: kb|g.27051.CDS.874

4. ATP:nucleoside-diphosphate phosphatransferase (rxn00409_c0), EC 2.7.4.6
   ATP + CDP <=> ADP + CTP  (cytosol_0)
   Genes: kb|g.27051.CDS.3278

5. UTP:cytidine 5'-phosphotransferase (rxn00368_c0), EC 2.7.1.48
   Cytidine + UTP <=> UDP + CMP  (cytosol_0)
   Genes: kb|g.27051.CDS.3693

6. UTP:ammonia ligase(ADP-forming) (rxn00412_c0), EC 6.3.4.2
   ATP + H2O + UTP + L-Glutamine => 2 H+ + Phosphate + L-Glutamate + ADP + CTP  (cytosol_0)
   Genes: kb|g.27051.CDS.874

7. ATP:CMP phosphotransferase (rxn01219_c0), EC 2.7.4.14
   ATP + dCMP <=> dCDP + ADP  (cytosol_0)
   Genes: kb|g.27051.CDS.351

8. ATP:nucleoside-diphosphate phosphatransferase (rxn01673_c0), EC 2.7.4.6
   ATP + dCDP <=> dCTP + ADP  (cytosol_0)
   Genes: kb|g.27051.CDS.3278

9. (S)-Dihydroorotate:oxygen oxidoreductase (rxn01360_c0), EC 1.3.99.11
   S-Dihydroorotate + O2 => Orotate + H2O2  (cytosol_0)
   Genes: kb|g.27051.CDS.2879

10. Orotidine-5'-phosphate:pyrophosphate phosphoribosyltransferase (rxn01362_c0), EC 2.4.2.10
   Orotate + PRPP => PPi + Orotidylic acid  (cytosol_0)
   Genes: kb|g.27051.CDS.980

11. Orotidine-5'-phosphate carboxy-lyase (rxn00710_c0), EC 4.1.1.23
   H+ + Orotidylic acid => UMP + CO2  (cytosol_0)
   Genes: kb|g.27051.CDS.2523

12. Uridine 5'-monophosphate phosphohydrolase (rxn00708_c0), EC 3.1.3.5
   UMP + H2O => Uridine + H+ + Phosphate  (cytosol_0)
   Genes: kb|g.27051.CDS.4170 or kb|g.27051.CDS.4104

13. ITP:uridine 5'-phosphotransferase (rxn00715_c0), EC 2.7.1.48
   Uridine + ITP <=> UMP + IDP  (cytosol_0)
   Genes: kb|g.27051.CDS.3693

14. ITP:cytidine 5'-phosphotransferase (rxn00707_c0), EC 2.7.1.48
   Cytidine + ITP <=> IDP + CMP  (cytosol_0)
   Genes: kb|g.27051.CDS.351

15. ATP:nucleoside-phosphate phosphotransferase (rxn00119_c0), EC 2.7.4.14
   UMP + ATP <=> UDP + ADP  (cytosol_0)
   Genes: kb|g.27051.CDS.2513

16. ATP:uridine 5'-phosphotransferase (rxn00709_c0), EC 2.7.1.48
   Uridine + ATP <=> UMP + ADP  (cytosol_0)
   Genes: kb|g.27051.CDS.3693

17. GTP:uridine 5'-phosphotransferase (rxn00713_c0), EC 2.7.1.48
   Uridine + GTP <=> UMP + GDP  (cytosol_0)
   Genes: kb|g.27051.CDS.3693

18. Cytidine-5'-monophosphate phosphohydrolase (rxn00363_c0), EC 3.1.3.5
   H2O + CMP => Cytidine + H+ + Phosphate  (cytosol_0)
   Genes: kb|g.27051.CDS.4170 or kb|g.27051.CDS.4104

19. GTP:cytidine 5'-phosphotransferase (rxn00369_c0), EC 2.7.1.48
   Cytidine + GTP <=> CMP + GDP  (cytosol_0)
   Genes: kb|g.27051.CDS.3693

20. Cytidine aminohydrolase (rxn01368_c0), EC 3.5.4.5
   Cytidine + H+ + H2O => Uridine + NH3  (cytosol_0)
   Genes: kb|g.27051.CDS.391

21. ATP:cytidine 5'-phosphotransferase (rxn00365_c0), EC 2.7.1.48
   Cytidine + ATP <=> ADP + CMP  (cytosol_0)
   Genes: kb|g.27051.CDS.3693

22. ATP:CMP phosphotransferase (rxn00364_c0), EC 2.7.4.14
   ATP + CMP <=> CDP + ADP  (cytosol_0)
   Genes: kb|g.27051.CDS.351

23. 2'-Deoxycytidine diphosphate:oxidized-thioredoxin 2'-oxidoreductase (rxn06076_c0), EC 1.17.4.1
   CDP + trdrd => trdox + H2O + dCDP  (cytosol_0)
   Genes: (kb|g.27051.CDS.523 or kb|g.27051.CDS.1112) or (kb|g.27051.CDS.729 or kb|g.27051.CDS.1642)

24. TRDR (rxn05289_c0), EC 1.8.1.9
   trdox + H+ + NADPH <=> NADP + trdrd  (cytosol_0)
   Genes: kb|g.27051.CDS.4383 or kb|g.27051.CDS.1732 or kb|g.27051.CDS.1510 or kb|g.27051.CDS.518 or kb|g.27051.CDS.752 or kb|g.27051.CDS.794

25. 2'-Deoxyuridine 5'-diphosphate:oxidized-thioredoxin (rxn06075_c0), EC 1.17.4.1
   UDP + trdrd => trdox + H2O + dUDP  (cytosol_0)
   Genes: (kb|g.27051.CDS.523 or kb|g.27051.CDS.1112) or (kb|g.27051.CDS.729 or kb|g.27051.CDS.1642)

26. ATP:nucleoside-diphosphate phosphatransferase (rxn01678_c0), EC 2.7.4.6
   ATP + dUDP <=> dUTP + ADP  (cytosol_0)
   Genes: kb|g.27051.CDS.3278

27. dUTP nucleotidohydrolase (rxn01519_c0), EC 3.6.1.23
   dUTP + H2O => PPi + dUMP  (cytosol_0)
   Genes: kb|g.27051.CDS.1381

28. ATP:deoxyuridine 5'-phosphotransferase (rxn01518_c0), EC 2.7.1.21
   Deoxyuridine + ATP <=> dUMP + ADP  (cytosol_0)
   Genes: kb|g.27051.CDS.1874

29. 5,10-Methylenetetrahydrofolate:dUMP C-methyltransferase (rxn01520_c0), EC 2.1.1.45
   dUMP + 5-10-Methylenetetrahydrofolate => Dihydrofolate + dTMP  (cytosol_0)
   Genes: kb|g.27051.CDS.578

30. ATP:thymidine 5'-phosphotransferase (rxn01143_c0), EC 2.7.1.21
   ATP + Thymidine <=> dTMP + ADP  (cytosol_0)
   Genes: kb|g.27051.CDS.1874

31. ATP:dTMP phosphotransferase (rxn01513_c0), EC 2.7.4.9
   ATP + dTMP <=> dTDP + ADP  (cytosol_0)
   Genes: kb|g.27051.CDS.3790

32. ATP:nucleoside-diphosphate phosphatransferase (rxn01512_c0), EC 2.7.4.6
   ATP + dTDP <=> TTP + ADP  (cytosol_0)
   Genes: kb|g.27051.CDS.3278

33. Thymidylate 5'-phosphohydrolase (rxn01145_c0), EC 3.1.3.5
   H2O + dTMP => H+ + Thymidine + Phosphate  (cytosol_0)
   Genes: kb|g.27051.CDS.4170 or kb|g.27051.CDS.4104

34. 5'-nucleotidase (dUMP) (rxn01521_c0), EC 3.1.3.5
   H2O + dUMP => Deoxyuridine + H+ + Phosphate  (cytosol_0)
   Genes: (kb|g.27051.CDS.4170 or kb|g.27051.CDS.4104) or kb|g.27051.CDS.1168

35. deoxyuridine:orthophosphate 2-deoxy-D-ribosyltransferase (rxn01799_c0), EC 2.4.2.4
   Deoxyuridine + H+ + Phosphate <=> Uracil + deoxyribose-1-phosphate  (cytosol_0)
   Genes: kb|g.27051.CDS.1379 or kb|g.27051.CDS.4587

36. UMP:pyrophosphate phosphoribosyltransferase (rxn00711_c0), EC 2.4.2.9
   Uracil + PRPP => UMP + PPi  (cytosol_0)
   Genes: (kb|g.27051.CDS.778 or kb|g.27051.CDS.3588) and kb|g.27051.CDS.778

37. Uracil hydro-lyase (adding D-ribose 5-phosphate) (rxn00776_c0), EC 4.2.1.70
   Uracil + ribose-5-phosphate => H2O + Pseudouridine 5'-phosphate  (cytosol_0)
   Genes: ((kb|g.27051.CDS.2428 or kb|g.27051.CDS.4663 or kb|g.27051.CDS.4005) and kb|g.27051.CDS.1025) or unknown genes and (kb|g.27051.CDS.3574 or kb|g.27051.CDS.167) and unknown gene and kb|g.27051.CDS.1622)

38. ATP:dTMP phosphotransferase (rxn01517_c0), EC 2.7.4.9
   ATP + dUMP <=> dUDP + ADP  (cytosol_0)
   Genes: kb|g.27051.CDS.2513

39. 2',3'-Cyclic UMP 3'-nucleotidohydrolase (rxn02522_c0), EC 3.1.4.16
   H2O + 2',3'-Cyclic UMP => 3'-UMP  (cytosol_0)
   Genes: kb|g.27051.CDS.3068

40. 2'-Deoxycytidine 5'-monophosphate phosphohydrolase (rxn01218_c0), EC 3.1.3.5
   dCMP + H2O => H+ + Phosphate + Deoxycytidine  (cytosol_0)
   Genes: kb|g.27051.CDS.4170 or kb|g.27051.CDS.4104

41. Deoxycytidine aminohydrolase (rxn01800_c0), EC 3.5.4.5
   H+ + H2O + Deoxycytidine => Deoxyuridine + NH3  (cytosol_0)
   Genes: kb|g.27051.CDS.391

42. (S)-Dihydroorotate amidohydrolase (rxn01465_c0), EC 3.5.2.3
   H2O + S-Dihydroorotate <=> H+ + N-Carbamoyl-L-aspartate  (cytosol_0)
   Genes: kb|g.27051.CDS.3117 or kb|g.27051.CDS.1812

43. Carbon-dioxide:L-glutamine amido-ligase (ADP-forming, (rxn00414_c0), EC 6.3.5.5
   2 ATP + H2O + L-Glutamine + H2CO3 => H+ + Phosphate + Carbamoylphosphate + L-Glutamate + 2 ADP  (cytosol_0)
   Genes: kb|g.27051.CDS.2323 and kb|g.27051.CDS.207

44. Carbamoyl-phosphate:L-aspartate carbamoyltransferase (rxn01018_c0), EC 2.1.3.2
   L-Aspartate + Carbamoylphosphate => 2 H+ + Phosphate + N-Carbamoyl-L-aspartate  (cytosol_0)
   Genes: kb|g.27051.CDS.425

45. dCMP aminohydrolase (rxn01217_c0), EC 3.5.4.12
   H+ + dCMP + H2O => NH3 + dUMP  (cytosol_0)
   Genes: kb|g.27051.CDS.1263

Genes: kb|g.27051.CDS.3693, kb|g.27051.CDS.3278, kb|g.27051.CDS.425, kb|g.27051.CDS.1874, kb|g.27051.CDS.2523, kb|g.27051.CDS.3068, kb|g.27051.CDS.1381, kb|g.27051.CDS.391, kb|g.27051.CDS.351, kb|g.27051.CDS.874, kb|g.27051.CDS.778, kb|g.27051.CDS.3588, kb|g.27051.CDS.2428, kb|g.27051.CDS.4663, kb|g.27051.CDS.4005, kb|g.27051.CDS.1025, kb|g.27051.CDS.3574, kb|g.27051.CDS.167, kb|g.27051.CDS.1622, kb|g.27051.CDS.2879, kb|g.27051.CDS.4170, kb|g.27051.CDS.4104, kb|g.27051.CDS.3790, kb|g.27051.CDS.578, kb|g.27051.CDS.3117, kb|g.27051.CDS.1812, kb|g.27051.CDS.523, kb|g.27051.CDS.1112, kb|g.27051.CDS.729, kb|g.27051.CDS.1642, kb|g.27051.CDS.1168, kb|g.27051.CDS.2323, kb|g.27051.CDS.207, kb|g.27051.CDS.1263, kb|g.27051.CDS.2513, kb|g.27051.CDS.4383, kb|g.27051.CDS.1732, kb|g.27051.CDS.1510, kb|g.27051.CDS.518, kb|g.27051.CDS.752, kb|g.27051.CDS.794, kb|g.27051.CDS.980, kb|g.27051.CDS.1379, kb|g.27051.CDS.4587